A KEGG organism pathway
Organism: Methanosarcina thermophila CHTI-55 (Prokaryotes > Archaea > Methanobacteriota > Methanosarcina)
The steps and any description are KEGG's general ones. This genome's genes are matched to them by orthology.

## Reaction sequence 1 (genes listed for only part of it)
1. Acetyl-CoA <=> Acetoacetyl-CoA. 2 Acetyl-CoA <=> CoA + Acetoacetyl-CoA (R00238, EC 2.3.1.9). Catalysed by acetyl-CoA C-acetyltransferase: MSTHC_1799.
2. Acetoacetyl-CoA + Acetyl-CoA => (S)-3-Hydroxy-3-methylglutaryl-CoA. (S)-3-Hydroxy-3-methylglutaryl-CoA + CoA <=> Acetyl-CoA + H2O + Acetoacetyl-CoA (R01978, EC 2.3.3.10). Catalysed by hydroxymethylglutaryl-CoA synthase: MSTHC_1798.
3. (S)-3-Hydroxy-3-methylglutaryl-CoA => (R)-Mevalonate. (R)-Mevalonate + CoA + 2 NADP+ <=> (S)-3-Hydroxy-3-methylglutaryl-CoA + 2 NADPH + 2 H+ (R02082, EC 1.1.1.34). Catalysed by hydroxymethylglutaryl-CoA reductase (NADPH): MSTHC_0758.
4. (R)-Mevalonate => (R)-5-Phosphomevalonate. ATP + (R)-Mevalonate <=> ADP + (R)-5-Phosphomevalonate (R02245, EC 2.7.1.36). Catalysed by mevalonate kinase: MSTHC_1167.
5. (R)-5-Phosphomevalonate => trans-Anhydromevalonate 5-phosphate. (R)-5-Phosphomevalonate <=> trans-Anhydromevalonate 5-phosphate + H2O (R12894, EC 4.2.1.182). Catalysed by phosphomecalonate degydratase small subunit: MSTHC_1245; phosphomecalonate degydratase large subunit: MSTHC_1246.
6. trans-Anhydromevalonate 5-phosphate => Isopentenyl phosphate. trans-Anhydromevalonate 5-phosphate <=> Isopentenyl phosphate + CO2 (R12895, EC 4.1.1.126). Catalysed by flavin prenyltransferase: MSTHC_1882; anhydromevalonate phosphate decarboxylase: MSTHC_1247.
7. From the product of step 3: (R)-Mevalonate => (R)-Mevalonate 3-phosphate. Reaction R10779. No gene is listed for this step.
8. (R)-Mevalonate 3-phosphate => (R)-Mevalonate 3,5-bisphosphate. Reaction R10780. No gene is listed for this step.
9. (R)-Mevalonate 3,5-bisphosphate => Isopentenyl phosphate. Reaction R10781. No gene is listed for this step.
10. Isopentenyl phosphate => Isopentenyl diphosphate. ATP + Isopentenyl phosphate <=> ADP + Isopentenyl diphosphate (R10093, EC 2.7.4.26). Catalysed by isopentenyl phosphate kinase: MSTHC_1166.
11. Isopentenyl diphosphate <=> Dimethylallyl diphosphate (R01123, EC 5.3.3.2). Catalysed by isopentenyl-diphosphate Delta-isomerase: MSTHC_1165.

## Reaction sequence 2
1. Dimethylallyl diphosphate + Isopentenyl diphosphate => Geranyl diphosphate. Dimethylallyl diphosphate + Isopentenyl diphosphate <=> Diphosphate + Geranyl diphosphate (R01658, EC 2.5.1.1). Catalysed by geranylgeranyl diphosphate synthase, type I: MSTHC_1163.
2. Geranyl diphosphate + Isopentenyl diphosphate => trans,trans-Farnesyl diphosphate. Geranyl diphosphate + Isopentenyl diphosphate <=> Diphosphate + trans,trans-Farnesyl diphosphate (R02003, EC 2.5.1.10). Catalysed by geranylgeranyl diphosphate synthase, type I: MSTHC_1163.
3. trans,trans-Farnesyl diphosphate + Isopentenyl diphosphate => Geranylgeranyl diphosphate. trans,trans-Farnesyl diphosphate + Isopentenyl diphosphate <=> Diphosphate + Geranylgeranyl diphosphate (R02061, EC 2.5.1.29). Catalysed by geranylgeranyl diphosphate synthase, type I: MSTHC_1163.

## Further reactions
trans,trans-Farnesyl diphosphate => di-trans,poly-cis-Undecaprenyl diphosphate. trans,trans-Farnesyl diphosphate + 8 Isopentenyl diphosphate <=> di-trans,poly-cis-Undecaprenyl diphosphate + 8 Diphosphate (R06447, EC 2.5.1.31). Catalysed by undecaprenyl diphosphate synthase: MSTHC_1547.
trans,trans-Farnesyl diphosphate => all-trans-Octaprenyl diphosphate. trans,trans-Farnesyl diphosphate + 5 Isopentenyl diphosphate <=> all-trans-Octaprenyl diphosphate + 5 Diphosphate (R09248, EC 2.5.1.90). Catalysed by octaprenyl-diphosphate synthase: MSTHC_1012.
Geranylgeranyl diphosphate => tritrans,heptacis-Undecaprenyl diphosphate. Geranylgeranyl diphosphate + 7 Isopentenyl diphosphate <=> 7 Diphosphate + tritrans,heptacis-Undecaprenyl diphosphate (R09730, EC 2.5.1.89). Catalysed by tritrans,polycis-undecaprenyl-diphosphate synthase [geranylgeranyl-diphosphate specific]: MSTHC_0884.

This pathway is Terpenoid backbone biosynthesis - Methanosarcina thermophila CHTI-55.
KEGG pathway mthe00900
Class: Metabolism > Metabolism of terpenoids and polyketides

Terpenoids, also known as isoprenoids, are a large class of natural products consisting of isoprene (C5) units. There are two biosynthetic pathways, the mevalonate pathway and the non-mevalonate pathway or the MEP/DOXP pathway, for the terpenoid building blocks: isopentenyl diphosphate (IPP) and dimethylallyl diphosphate (DMAPP). The action of prenyltransferases then generates higher-order building blocks: geranyl diphosphate (GPP), farsenyl diphosphate (FPP), and geranylgeranyl diphosphate (GGPP), which are the precursors of monoterpenoids (C10), sesquiterpenoids (C15), and diterpenoids (C20), respectively. Condensation of these building blocks gives rise to the precursors of sterols (C30) and carotenoids (C40). The MEP/DOXP pathway is absent in higher animals and fungi, but in green plants the MEP/DOXP and mevalonate pathways co-exist in separate cellular compartments. The MEP/DOXP pathway, operating in the plastids, is responsible for the formation of essential oil monoterpenes and linalyl acetate, some sesquiterpenes, diterpenes, and carotenoids and phytol. The mevalonate pathway, operating in the cytosol, gives rise to triterpenes, sterols, and most sesquiterpenes.

## Modules complete in this genome
C10-C20 isoprenoid biosynthesis, bacteria (M00364)
C10-C20 isoprenoid biosynthesis, archaea (M00365)
C5 isoprenoid biosynthesis, mevalonate pathway, archaea (M00849)
